One subsystem of Subdoligranulum_variabile_DSM_15176_fna_assembly_RAST_fbamodel_SEED_model (hzauzqy/Exogenous-Nutrients), a genome-scale metabolic model of Subdoligranulum variabile DSM 15176: 10 reactions and 9 genes.
The model file names no subsystems; reactions are grouped by the subsystem or pathway that their identifiers have in BiGG, VMH, KEGG or MetaCyc, so a group may be only a fragment of its pathway.

1. LL-2,6-Diaminoheptanedioate 2-epimerase, EC 5.1.1.7
   LL-2,6-Diaminopimelate <-> meso-2,6-Diaminopimelate  (cytosol_0)
   Genes: COBRAProtein241

2. UDP N acetylmuramoyl L alanyl D glutamate L meso 2 6 diaminoheptanedioate gamma ligase ADP forming, EC 6.3.2.13
   ATP + meso-2,6-Diaminopimelate + UDP-N-acetylmuramoyl-L-alanyl-D-glutamate -> H+ + ADP + Phosphate + UDP-N-acetylmuramoyl-L-alanyl-D-gamma-glutamyl-meso-2-6-diaminopimelate  (cytosol_0)
   Genes: COBRAProtein457 or COBRAProtein458

3. UDP N acetylmuramoyl L alanyl D glutamyl meso 2 6 diaminoheptanedioate D alanyl D alanine ligaseADP forming, EC 6.3.2.10, 6.3.2.15
   ATP + UDP-N-acetylmuramoyl-L-alanyl-D-gamma-glutamyl-meso-2-6-diaminopimelate + Ala-Ala -> H+ + ADP + Phosphate + UDP-N-acetylmuramoyl-L-alanyl-D-glutamyl-6-carboxy-L-lysyl-D-alanyl- D-alanine  (cytosol_0)
   Genes: COBRAProtein581

4. meso 2 6 diaminoheptanedioate carboxy lyase L lysine forming, EC 4.1.1.20
   H+ + meso-2,6-Diaminopimelate -> CO2 + L-Lysine  (cytosol_0)
   Genes: COBRAProtein502

5. rxn03012, EC 3.5.99.-
   L-2-Amino-6-oxopimelate -> H+ + H2O + tetrahydrodipicolinate  (cytosol_0)
   Genes: unknown gene

6. 2,3,4,5-Tetrahydrodipicolinate:NADP+ oxidoreductase, EC 1.3.1.26
   NADP + tetrahydrodipicolinate <-> H+ + NADPH + Dihydrodipicolinate  (cytosol_0)
   Genes: COBRAProtein645

7. 2,3,4,5-tetrahydrodipicolinate:NADP+ 4-oxidoreductase
   NADP + H2O + tetrahydrodipicolinate <-> H+ + NADPH + (2S,4S)-4-Hydroxy-2,3,4,5-tetrahydrodipicolinate  (cytosol_0)
   Genes: COBRAProtein645

8. L-aspartate-4-semialdehyde hydro-lyase [adding pyruvate and cyclizing; (2S,4S)-4-hydroxy-2,3,4,5-tetrahydrodipicolinate-forming], EC 4.3.3.7
   Pyruvate + L-Aspartate4-semialdehyde <-> H+ + H2O + (2S,4S)-4-Hydroxy-2,3,4,5-tetrahydrodipicolinate  (cytosol_0)
   Genes: COBRAProtein300 or COBRAProtein655

9. 2,3,4,5-tetrahydrodipicolinate:NAD+ 4-oxidoreductase, EC 1.17.1.8
   H2O + NAD + tetrahydrodipicolinate <-> H+ + NADH + (2S,4S)-4-Hydroxy-2,3,4,5-tetrahydrodipicolinate  (cytosol_0)
   Genes: COBRAProtein645

10. LL-2,6-diaminoheptanedioate:2-oxoglutarate aminotransferase, EC 2.6.1.83
   2-Oxoglutarate + LL-2,6-Diaminopimelate -> H+ + H2O + L-Glutamate + tetrahydrodipicolinate  (cytosol_0)
   Genes: COBRAProtein609

Subsystem: Lysine biosynthesis